Vitamin A metabolism in Actinobacillus pleuropneumoniae serovar 12 str 1096
Subsystem of AGORA2 Actinobacillus pleuropneumoniae serovar 12 str 1096, a genome-scale metabolic model of Actinobacillus pleuropneumoniae serovar 12 str 1096, version 2.01. It holds 4 reactions and 5 genes.

1. Retinol Dehydrogenase (All-Trans) (RDH1), EC 1.1.1.1, 1.1.1.105
   Nicotinamide adenine dinucleotide + All-trans-Retinol <-> proton + Nicotinamide adenine dinucleotide - reduced + All-trans-Retinal  (cytosol)
   Genes: APPSER12_RS09970 or APPSER12_RS05180

2. Retinol Isomerase (11-Cis) (RETI1), EC 5.2.1.7
   All-trans-Retinol <-> 11-cis-retinol  (cytosol)
   Genes: WP_005616315.1

3. Long-Chain-Alcohol O-Fatty-Acyltransferase (HMR_6671), EC 2.3.1.75, 2.3.1.76, 2.3.1.135
   Palmitoyl-CoA (n-C16:0CoA) + 11-cis-retinol <-> 11-Cis-Retinyl-Palmitate + Coenzyme A  (cytosol)
   Genes: WP_005604046.1 or APPSER12_RS03240

4. Acyl-CoA:retinol O-acyltransferase (RTNLAT)
   Acyl coenzyme A + All-trans-Retinol <-> Retinyl Ester + Coenzyme A + proton  (cytosol)
   Genes: WP_005604046.1 or APPSER12_RS03240